Membrane Lipid Metabolism in Escherichia coli str. K-12 substr. MG1655
Subsystem of Published model iJR904, a genome-scale metabolic model of Escherichia coli str. K-12 substr. MG1655. It holds 21 reactions and 19 genes.
The model file names no subsystems; reactions are grouped by the subsystem or pathway that their identifiers have in BiGG, VMH, KEGG or MetaCyc, so a group may be only a fragment of its pathway.

1. acetyl-CoA C-acetyltransferase, EC 2.3.1.9
   2 Acetyl-CoA <=> Acetoacetyl-CoA + CoA  (cytosol)
   Genes: atoB [b2224]

2. Acetyl-CoA ACP transacylase, EC 2.3.1.-, 2.3.1.179, 2.3.1.180
   acyl carrier protein + Acetyl-CoA <=> Acetyl-ACP + CoA  (cytosol)
   Genes: fabH [b1091]

3. beta-ketoacyl-ACP synthase, EC 2.3.1.-, 2.3.1.179, 2.3.1.180
   Acetyl-ACP + H+ + Malonyl-[acyl-carrier protein] => acyl carrier protein + Acetoacetyl-ACP + CO2  (cytosol)
   Genes: fabF [b1095] or fabB [b2323]

4. Malonyl-CoA-ACP transacylase, EC 2.3.1.-, 2.3.1.0, 2.3.1.39
   acyl carrier protein + Malonyl-CoA <=> CoA + Malonyl-[acyl-carrier protein]  (cytosol)
   Genes: fabD [b1092]

5. Fatty acid biosynthesis (n-C12:0)
   Acetoacetyl-ACP + 14 H+ + 4 Malonyl-[acyl-carrier protein] + 10 NADPH => 4 acyl carrier protein + 4 CO2 + Dodecanoyl-ACP (n-C12:0ACP) + 5 H2O + 10 NADP+  (cytosol)
   Genes: (fabZ [b0180] and fabF [b1095] and fabG [b1093] and fabI [b1288]) or (fabB [b2323] and fabZ [b0180] and fabG [b1093] and fabI [b1288]) or (fabB [b2323] and fabA [b0954] and fabG [b1093] and fabI [b1288]) or (fabA [b0954] and fabF [b1095] and fabG [b1093] and fabI [b1288])

6. 3-hydroxy-myristoyl-ACP synthesis
   Dodecanoyl-ACP (n-C12:0ACP) + 2 H+ + Malonyl-[acyl-carrier protein] + NADPH => (R)-3-Hydroxytetradecanoyl-[acyl-carrier protein] + acyl carrier protein + CO2 + NADP+  (cytosol)
   Genes: (fabB [b2323] and fabG [b1093]) or (fabF [b1095] and fabG [b1093])

7. Fatty acid biosynthesis (n-C14:0)
   Acetoacetyl-ACP + 17 H+ + 5 Malonyl-[acyl-carrier protein] + 12 NADPH => 5 acyl carrier protein + 5 CO2 + 6 H2O + Myristoyl-ACP (n-C14:0ACP) + 12 NADP+  (cytosol)
   Genes: (fabZ [b0180] and fabB [b2323] and fabG [b1093] and fabI [b1288]) or (fabB [b2323] and fabA [b0954] and fabG [b1093] and fabI [b1288]) or (fabA [b0954] and fabF [b1095] and fabG [b1093] and fabI [b1288]) or (fabZ [b0180] and fabF [b1095] and fabI [b1288] and fabG [b1093])

8. Phosphatidic acid synthase (Ecoli)
   Glycerol 3-phosphate + 0.14 cis-hexadec-9-enoyl-[acyl-carrier protein] (n-C16:1) + 0.04 Myristoyl-ACP (n-C14:0ACP) + cis-octadec-11-enoyl-[acyl-carrier protein] (n-C18:1) + 0.72 Palmitoyl-ACP (n-C16:0ACP) + 0.1 cis-tetradec-7-enoyl-[acyl-carrier protein] (n-C14:1) => 2 acyl carrier protein + 0.02 phosphatidate (E.coli)  (cytosol)
   Genes: plsC [b3018] and plsB [b4041]

9. CDP-Diacylglycerol synthetase (Ecoli)
   CTP + H+ + 0.02 phosphatidate (E.coli) <=> 0.02 CDPdiacylglycerol (E coli) + Diphosphate  (cytosol)
   Genes: cdsA [b0175]

10. CDP-Diacylglycerol pyrophostatase (Ecoli)
   0.02 CDPdiacylglycerol (E coli) + H2O => CMP + 2 H+ + 0.02 phosphatidate (E.coli)  (cytosol)
   Genes: cdh [b3918]

11. Phosphatidylglycerol synthase (Ecoli)
   0.02 CDPdiacylglycerol (E coli) + Glycerol 3-phosphate <=> CMP + H+ + 0.02 Phosphatidylglycerophosphate (Ecoli)  (cytosol)
   Genes: pgsA [b1912]

12. Phosphatidylglycerol phosphate phosphatase (Ecoli), EC 3.1.3.27
   H2O + 0.02 Phosphatidylglycerophosphate (Ecoli) => 0.02 Phosphatidylglycerol (Ecoli) + Phosphate  (cytosol)
   Genes: pgpA [b0418] or pgpB [b1278]

13. Cardiolipin Synthase (E.coli)
   0.04 Phosphatidylglycerol (Ecoli) <=> 0.02 Cardiolipin (Ecoli) + Glycerol  (cytosol)
   Genes: clsA [b1249]

14. Phosphatidylserine syntase (Ecoli)
   0.02 CDPdiacylglycerol (E coli) + L-Serine <=> CMP + H+ + 0.02 phosphatidylserine (Ecoli)  (cytosol)
   Genes: pssA [b2585]

15. Phosphatidylserine decarboxylase (Ecoli), EC 4.1.1.65
   H+ + 0.02 phosphatidylserine (Ecoli) => CO2 + 0.02 Phosphatidylethanolamine (ecoli)  (cytosol)
   Genes: psd [b4160]

16. Fatty acid biosynthesis (n-C14:1)
   Acetoacetyl-ACP + 16 H+ + 5 Malonyl-[acyl-carrier protein] + 11 NADPH => 5 acyl carrier protein + 5 CO2 + 6 H2O + 11 NADP+ + cis-tetradec-7-enoyl-[acyl-carrier protein] (n-C14:1)  (cytosol)
   Genes: fabB [b2323] and fabZ [b0180] and fabA [b0954] and fabI [b1288] and fabG [b1093]

17. Fatty acid biosynthesis (n-C16:0)
   Acetoacetyl-ACP + 20 H+ + 6 Malonyl-[acyl-carrier protein] + 14 NADPH => 6 acyl carrier protein + 6 CO2 + 7 H2O + 14 NADP+ + Palmitoyl-ACP (n-C16:0ACP)  (cytosol)
   Genes: (fabZ [b0180] and fabF [b1095] and fabI [b1288] and fabG [b1093]) or (fabB [b2323] and fabZ [b0180] and fabI [b1288] and fabG [b1093]) or (fabB [b2323] and fabA [b0954] and fabI [b1288] and fabG [b1093]) or (fabA [b0954] and fabF [b1095] and fabI [b1288] and fabG [b1093])

18. Fatty acid biosynthesis (n-C16:1)
   Acetoacetyl-ACP + 19 H+ + 6 Malonyl-[acyl-carrier protein] + 13 NADPH => 6 acyl carrier protein + 6 CO2 + 7 H2O + cis-hexadec-9-enoyl-[acyl-carrier protein] (n-C16:1) + 13 NADP+  (cytosol)
   Genes: fabB [b2323] and fabZ [b0180] and fabA [b0954] and fabG [b1093] and fabI [b1288]

19. Fatty acid biosynthesis (n-C18:1)
   Acetoacetyl-ACP + 22 H+ + 7 Malonyl-[acyl-carrier protein] + 15 NADPH => 7 acyl carrier protein + 7 CO2 + 8 H2O + 15 NADP+ + cis-octadec-11-enoyl-[acyl-carrier protein] (n-C18:1)  (cytosol)
   Genes: fabB [b2323] and fabZ [b0180] and fabA [b0954] and fabF [b1095] and fabG [b1093] and fabI [b1288]

20. beta-ketoacyl-ACP synthase (2), EC 2.3.1.180
   Acetyl-CoA + H+ + Malonyl-[acyl-carrier protein] => Acetoacetyl-ACP + CO2 + CoA  (cytosol)
   Genes: fabH [b1091]

21. Malonyl-ACP decarboxylase, EC 2.3.1, 4.1.1.87
   H+ + Malonyl-[acyl-carrier protein] => Acetyl-ACP + CO2  (cytosol)
   Genes: fabB [b2323]